Cardiolipin Biosynthesis CL(18:2(9Z,12Z)/18:2(9Z,12Z)/18:2(9Z,12Z)/16:0) (SMP0079598, PW080614)

Organism: Bos taurus
Category: Metabolic
Propagated by homology from PW030277

Description:
Cardiolipin (CL) is an important component of the inner mitochondrial membrane where it constitutes about 20% of the total lipid composition. It is essential for the optimal function of numerous enzymes that are involved in mitochondrial energy metabolism. (Wikipedia) Cardiolipin biosynthesis occurs mainly in the mitochondria, but there also exists an alternative synthesis route for CDP-diacylglycerol that takes place in the endoplasmic reticulum. This second route may supplement this pathway. All membrane-localized enzymes are coloured dark green in the image. First, dihydroxyacetone phosphate (or glycerone phosphate) from glycolysis is used by the cytosolic enzyme glycerol-3-phosphate dehydrogenase [NAD(+)] to synthesize sn-glycerol 3-phosphate. Second, the mitochondrial outer membrane enzyme glycerol-3-phosphate acyltransferase esterifies an acyl-group to the sn-1 position of sn-glycerol 3-phosphate to form 1-acyl-sn-glycerol 3-phosphate (lysophosphatidic acid or LPA). Third, the enzyme 1-acyl-sn-glycerol-3-phosphate acyltransferase converts LPA into phosphatidic acid (PA or 1,2-diacyl-sn-glycerol 3-phosphate) by esterifying an acyl-group to the sn-2 position of the glycerol backbone. PA is then transferred to the inner mitochondrial membrane to continue cardiolipin synthesis. Fourth, magnesium-dependent phosphatidate cytidylyltransferase catalyzes the conversion of PA into CDP-diacylglycerol. Fifth, CDP-diacylglycerol--glycerol-3-phosphate 3-phosphatidyltransferase synthesizes phosphatidylglycerophosphate (PGP). Sixth, phosphatidylglycerophosphatase and protein-tyrosine phosphatase dephosphorylates PGP to form phosphatidylglycerol (PG). Last, cardiolipin synthase catalyzes the synthesis of cardiolipin by transferring a phosphatidyl group from a second CDP-diacylglycerol to PG. It requires a divalent metal cation cofactor.

Reactions and transport:
1. NADH + Dihydroxyacetone phosphate + Hydrogen Ion => NAD + Glycerol 3-phosphate; catalyst: Glycerol-3-phosphate dehydrogenase [NAD(+)], cytoplasmic (GPD1)
2. Linoleoyl-CoA + Glycerol 3-phosphate => Coenzyme A + LPA(18:2(9Z,12Z)/0:0); catalyst: Dihydroxyacetone phosphate acyltransferase (GNPAT)
3. Linoleoyl-CoA + LPA(18:2(9Z,12Z)/0:0) => Coenzyme A + PA(18:2(9Z,12Z)/18:2(9Z,12Z)); catalyst: 1-acyl-sn-glycerol-3-phosphate acyltransferase delta (AGPAT4)
4. Transport: PA(18:2(9Z,12Z)/18:2(9Z,12Z)) [Mitochondrial Outer Membrane] => PA(18:2(9Z,12Z)/18:2(9Z,12Z)) [Mitochondrial Inner Membrane]
5. Cytidine triphosphate + PA(18:2(9Z,12Z)/18:2(9Z,12Z)) => CDP-DG(18:2(9Z,12Z)/18:2(9Z,12Z)) + Pyrophosphate; catalyst: Phosphatidate cytidylyltransferase 2 (CDS2); EC 2.7.7.41
6. CDP-DG(18:2(9Z,12Z)/18:2(9Z,12Z)) + Glycerol 3-phosphate => Cytidine monophosphate + PGP(18:2(9Z,12Z)/18:2(9Z,12Z)); catalyst: CDP-diacylglycerol--glycerol-3-phosphate 3-phosphatidyltransferase, mitochondrial (PGS1); EC 2.7.8.5
7. Water + PGP(18:2(9Z,12Z)/18:2(9Z,12Z)) => Phosphate + PG(18:2(9Z,12Z)/18:2(9Z,12Z)); catalyst: Protein tyrosine phosphatase, mitochondrial 1 (PTPMT1)
8. CDP-DG(18:2(9Z,12Z)/16:0) + PG(18:2(9Z,12Z)/18:2(9Z,12Z)) => Cytidine monophosphate + CL(18:2(9Z,12Z)/18:2(9Z,12Z)/18:2(9Z,12Z)/16:0); catalyst: CRLS1 protein (CRLS1)

Linked pathways:
Glycolysis via Dihydroxyacetone phosphate

Proteins:
Glycerol-3-phosphate dehydrogenase [NAD(+)], cytoplasmic (GPD1, Q5EA88); Phosphatidate cytidylyltransferase 2 (CDS2, A0JNC1); Dihydroxyacetone phosphate acyltransferase (GNPAT, A4IF87); CDP-diacylglycerol--glycerol-3-phosphate 3-phosphatidyltransferase, mitochondrial (PGS1, Q2KJ28); CRLS1 protein (CRLS1, A5PJS7); Protein tyrosine phosphatase, mitochondrial 1 (PTPMT1, Q2NKZ7); 1-acyl-sn-glycerol-3-phosphate acyltransferase delta (AGPAT4, Q5E9R2)

Metabolites:
CDP-DG(18:2(9Z,12Z)/16:0); CDP-DG(18:2(9Z,12Z)/18:2(9Z,12Z)); CL(18:2(9Z,12Z)/18:2(9Z,12Z)/18:2(9Z,12Z)/16:0); Coenzyme A; Cytidine monophosphate; Cytidine triphosphate; Dihydroxyacetone phosphate; Glycerol 3-phosphate; Hydrogen Ion; LPA(18:2(9Z,12Z)/0:0); Linoleoyl-CoA; NAD; NADH; PA(18:2(9Z,12Z)/18:2(9Z,12Z)); PG(18:2(9Z,12Z)/18:2(9Z,12Z)); PGP(18:2(9Z,12Z)/18:2(9Z,12Z)); Phosphate; Pyrophosphate; Water

References:
PMID 22409430